Metabolic pathways - Staphylococcus debuckii (part 3 of 6)
KEGG pathway sdb01100
Organism: Staphylococcus debuckii (Prokaryotes > Bacteria > Bacilli > Staphylococcus)
The steps and any description are KEGG's general ones. This genome's genes are matched to them by orthology.

Pyruvate oxidation, pyruvate => acetyl-CoA (module M00307, complete in this genome):
4) Enzyme N6-(dihydrolipoyl)lysine <=> Enzyme N6-(lipoyl)lysine. Reaction R07618 (lpdA), as in step 6 of module M00009.

Arginine biosynthesis, ornithine => arginine (module M00844, complete in this genome):
1) Carbamoyl phosphate + L-Ornithine <=> L-Citrulline. Carbamoyl phosphate + L-Ornithine <=> Orthophosphate + L-Citrulline (R01398, EC 2.1.3.3). Catalysed by ornithine carbamoyltransferase: argF (CNQ82_00910), argF (CNQ82_02195), argF (CNQ82_02230).
2) L-Citrulline + L-Aspartate <=> N-(L-Arginino)succinate. ATP + L-Citrulline + L-Aspartate <=> AMP + Diphosphate + N-(L-Arginino)succinate (R01954, EC 6.3.4.5). Catalysed by argininosuccinate synthase: CNQ82_04590.
3) N-(L-Arginino)succinate <=> L-Arginine + Fumarate. N-(L-Arginino)succinate <=> Fumarate + L-Arginine (R01086, EC 4.3.2.1). Catalysed by argininosuccinate lyase: argH (CNQ82_04585).

Staphyloferrin A biosynthesis, L-ornithine => staphyloferrin A (module M00876, complete in this genome):
1) L-Ornithine <=> D-Ornithine (R00672, EC 5.1.1.12). Catalysed by ornithine racemase: CNQ82_10370.
2) D-Ornithine + Citrate <=> N5-Citryl-D-ornithine. D-Ornithine + Citrate + ATP <=> N5-Citryl-D-ornithine + AMP + Diphosphate (R12353, EC 6.3.2.58). Catalysed by D-ornithine---citrate ligase: CNQ82_10385.
3) N5-Citryl-D-ornithine + Citrate <=> Staphyloferrin A. N5-Citryl-D-ornithine + Citrate + ATP <=> Staphyloferrin A + AMP + Diphosphate (R12354, EC 6.3.2.57). Catalysed by staphyloferrin A synthase: CNQ82_10375.

Lipoic acid biosynthesis, animals and bacteria, octanoyl-ACP => dihydrolipoyl-H => dihydrolipoyl-E2 (module M00883, complete in this genome):
1) Octanoyl-[acp] <=> [Glycine cleavage system H]-N6-octanoyl-L-lysine. Octanoyl-[acp] + Glycine cleavage system H <=> [Glycine cleavage system H]-N6-octanoyl-L-lysine + Acyl-carrier protein (R12428, EC 2.3.1.181). Catalysed by lipoyl(octanoyl) transferase: CNQ82_07615.
2) [Glycine cleavage system H]-N6-octanoyl-L-lysine <=> Dihydrolipoylprotein. [Glycine cleavage system H]-N6-octanoyl-L-lysine + [Fe-S] cluster scaffold protein carrying a [4Fe-4S]2+ cluster + 2 S-Adenosyl-L-methionine + 2 Reduced [2Fe-2S] ferredoxin + 8 H+ <=> Dihydrolipoylprotein + [Fe-S] cluster scaffold protein + 2 Hydrogen sulfide + 4 Fe2+ + 2 L-Methionine + 2 5'-Deoxyadenosine + 2 Oxidized [2Fe-2S] ferredoxin (R12424, EC 2.8.1.8). Catalysed by lipoyl synthase: lipA (CNQ82_04385).
3) Dihydrolipoylprotein <=> Enzyme N6-(dihydrolipoyl)lysine. Dihydrolipoylprotein + Lipoyl-carrier protein E2 <=> Glycine cleavage system H + Enzyme N6-(dihydrolipoyl)lysine (R12432, EC 2.3.1.204). Catalysed by lipoyl-[GcvH]:protein N-lipoyltransferase: CNQ82_12755.

UDP-yelosamine biosynthesis, UDP-GlcNAc => UDP-yelosamine (module M01033, complete in this genome):
1) UDP-N-acetyl-alpha-D-glucosamine <=> UDP-2-acetamido-4-dehydro-2,6-dideoxyglucose. UDP-N-acetyl-alpha-D-glucosamine <=> UDP-2-acetamido-4-dehydro-2,6-dideoxyglucose + H2O (R10266, EC 4.2.1.135). Catalysed by UDP-N-acetylglucosamine 4,6-dehydratase: CNQ82_03355.
2) UDP-2-acetamido-4-dehydro-2,6-dideoxyglucose <=> UDP-2-acetamido-4-amino-2,4,6-trideoxy-D-galactose. UDP-2-acetamido-4-dehydro-2,6-dideoxyglucose + L-Glutamate <=> UDP-2-acetamido-4-amino-2,4,6-trideoxy-D-galactose + 2-Oxoglutarate (R13442, EC 2.6.1.-). Catalysed by UDP-4-amino-4,6-dideoxy-N-acetyl-beta-L-altrosamine / UDP-2-acetamido-4-dehydro-2,6-dideoxyglucose transaminase: CNQ82_02710.
3) UDP-2-acetamido-4-amino-2,4,6-trideoxy-D-galactose <=> UDP-yelosamine. ATP + UDP-2-acetamido-4-amino-2,4,6-trideoxy-D-galactose + 2-Oxoglutarate <=> ADP + Orthophosphate + UDP-yelosamine (R13401, EC 6.3.2.65). Catalysed by UDP-2-acetamido-4-amino-2,4,6-trideoxy-alpha-D-galactose:2-oxoglutarate ligase: CNQ82_02715.

Cysteine biosynthesis, serine => cysteine (module M00021, complete in this genome):
1) L-Serine <=> O-Acetyl-L-serine. L-Serine + Acetyl-CoA <=> O-Acetyl-L-serine + CoA (R00586, EC 2.3.1.30). Catalysed by serine O-acetyltransferase: cysE (CNQ82_00080), cysE (CNQ82_13045).
2) O-Acetyl-L-serine + Hydrogen sulfide <=> L-Cysteine. O-Acetyl-L-serine + Hydrogen sulfide <=> L-Cysteine + Acetate (R00897, EC 2.5.1.47). Catalysed by cysteine synthase: cysK (CNQ82_00265).

Phosphate acetyltransferase-acetate kinase pathway, acetyl-CoA => acetate (module M00579, complete in this genome):
1) Acetyl-CoA <=> Acetyl phosphate. Acetyl-CoA + Orthophosphate <=> CoA + Acetyl phosphate (R00230, EC 2.3.1.8). Catalysed by phosphate acetyltransferase: pta (CNQ82_12760).
2) Acetyl phosphate <=> Acetate. ATP + Acetate <=> ADP + Acetyl phosphate (R00315, EC 2.7.2.1). Catalysed by acetate kinase: CNQ82_08385.

Tetrahydrofolate biosynthesis, GTP => THF (module M00126, partly present):
1) GTP <=> Formamidopyrimidine nucleoside triphosphate. Reaction R00428 (CNQ82_12825), as in step 1 of module M00988.
2) Formamidopyrimidine nucleoside triphosphate <=> 2,5-Diaminopyrimidine nucleoside triphosphate. Reaction R05046 (CNQ82_12825), as in step 2 of module M00988.
3) 2,5-Diaminopyrimidine nucleoside triphosphate <=> 2,5-Diamino-6-(5'-triphosphoryl-3',4'-trihydroxy-2'-oxopentyl)-amino-4-oxopyrimidine. Reaction R05048 (CNQ82_12825), as in step 3 of module M00988.
4) 2,5-Diamino-6-(5'-triphosphoryl-3',4'-trihydroxy-2'-oxopentyl)-amino-4-oxopyrimidine <=> 7,8-Dihydroneopterin 3'-triphosphate. Reaction R04639 (CNQ82_12825), as in step 4 of module M00988.
5) 7,8-Dihydroneopterin 3'-triphosphate <=> Dihydroneopterin phosphate. Reaction R04638. No gene is listed for this step.
6) Dihydroneopterin phosphate <=> 7,8-Dihydroneopterin. Reaction R04621. No gene is listed for this step.
7) 7,8-Dihydroneopterin <=> 6-(Hydroxymethyl)-7,8-dihydropterin. 7,8-Dihydroneopterin <=> Glycolaldehyde + 6-(Hydroxymethyl)-7,8-dihydropterin (R03504, EC 4.1.2.25). Catalysed by 7,8-dihydroneopterin aldolase/epimerase/oxygenase: folB (CNQ82_00255).
8) 6-(Hydroxymethyl)-7,8-dihydropterin <=> 6-Hydroxymethyl-7,8-dihydropterin diphosphate. ATP + 6-(Hydroxymethyl)-7,8-dihydropterin <=> AMP + 6-Hydroxymethyl-7,8-dihydropterin diphosphate (R03503, EC 2.7.6.3). Catalysed by 2-amino-4-hydroxy-6-hydroxymethyldihydropteridine diphosphokinase: folK (CNQ82_00250).
9) From the product of step 7: 6-(Hydroxymethyl)-7,8-dihydropterin <=> Dihydropteroate. 6-(Hydroxymethyl)-7,8-dihydropterin + 4-Aminobenzoate <=> Dihydropteroate + H2O (R03066, EC 2.5.1.15). Catalysed by dihydropteroate synthase: folP (CNQ82_00260).
10) From the product of step 8: 6-Hydroxymethyl-7,8-dihydropterin diphosphate <=> Dihydropteroate. 6-Hydroxymethyl-7,8-dihydropterin diphosphate + 4-Aminobenzoate <=> Diphosphate + Dihydropteroate (R03067, EC 2.5.1.15). Catalysed by dihydropteroate synthase: folP.
11) Dihydropteroate <=> Dihydrofolate. ATP + Dihydropteroate + L-Glutamate <=> ADP + Orthophosphate + Dihydrofolate (R02237, EC 6.3.2.12, 6.3.2.17). Catalysed by dihydrofolate synthase / folylpolyglutamate synthase: CNQ82_08150.
12) Dihydrofolate <=> Tetrahydrofolate. Tetrahydrofolate + NAD+ <=> Dihydrofolate + NADH + H+ (R00936, EC 1.5.1.3). Catalysed by dihydrofolate reductase: CNQ82_07180. Alternatively: Tetrahydrofolate + NADP+ <=> Dihydrofolate + NADPH + H+ (R00939, EC 1.5.1.3). Catalysed by dihydrofolate reductase: CNQ82_07180.

Reductive citrate cycle (Arnon-Buchanan cycle) (module M00173, partly present):
1) Acetyl-CoA <=> Pyruvate. Reaction R01196 (CNQ82_06520, CNQ82_06525), as in the alternative to steps 1-3 of module M00307.
2) Pyruvate <=> Phosphoenolpyruvate. ATP + Pyruvate + Orthophosphate <=> AMP + Phosphoenolpyruvate + Diphosphate (R00206, EC 2.7.9.1). Catalysed by pyruvate, orthophosphate dikinase: CNQ82_10435.
3) Phosphoenolpyruvate <=> Oxaloacetate. Reaction R00345. No gene is listed for this step.
Alternative to steps 2-3: Pyruvate <=> Oxaloacetate. ATP + Pyruvate + HCO3- <=> ADP + Orthophosphate + Oxaloacetate (R00344, EC 6.4.1.1). Catalysed by pyruvate carboxylase: CNQ82_05430.
4) Oxaloacetate <=> (S)-Malate. Reaction R00342 (mdh), as in step 10 of module M00009.
5) (S)-Malate <=> Fumarate. Reaction R01082 (fumC), as in step 9 of module M00009.
6) Fumarate <=> Succinate. Reaction R02164 (sdhA, sdhB, CNQ82_05560), as in step 8 of module M00009.
7) Succinate <=> Succinyl-CoA. Reaction R00405 (sucD, CNQ82_06260), as in step 7 of module M00009.
8) Succinyl-CoA <=> 2-Oxoglutarate. Reaction R01197 (CNQ82_06520, CNQ82_06525), as in the alternative to steps 4-5 of module M00009.
9) 2-Oxoglutarate <=> Isocitrate. Reaction R00267 (CNQ82_08300), as in step 3 of module M00009.
10) Isocitrate <=> cis-Aconitate. Reaction R01900 (acnA), as in step 2 of module M00009.
11) cis-Aconitate <=> Citrate. Reaction R01325 (acnA), as in step 2 of module M00009.
12) Citrate <=> (3S)-Citryl-CoA. Reaction R01322. No gene is listed for this step.
13) (3S)-Citryl-CoA <=> Oxaloacetate + Acetyl-CoA. Reaction R00354. No gene is listed for this step.

Histidine biosynthesis, PRPP => histidine (module M00026, partly present):
1) 5-Phospho-alpha-D-ribose 1-diphosphate <=> 1-(5-Phospho-D-ribosyl)-ATP. 1-(5-Phospho-D-ribosyl)-ATP + Diphosphate <=> ATP + 5-Phospho-alpha-D-ribose 1-diphosphate (R01071, EC 2.4.2.17). Catalysed by ATP phosphoribosyltransferase: CNQ82_04910.
2) 1-(5-Phospho-D-ribosyl)-ATP <=> Phosphoribosyl-AMP. 1-(5-Phospho-D-ribosyl)-ATP + H2O <=> Phosphoribosyl-AMP + Diphosphate (R04035, EC 3.6.1.31). Catalysed by phosphoribosyl-AMP cyclohydrolase / phosphoribosyl-ATP pyrophosphohydrolase: CNQ82_04875.
3) Phosphoribosyl-AMP <=> 5-(5-Phospho-D-ribosylaminoformimino)-1-(5-phosphoribosyl)-imidazole-4-carboxamide. Phosphoribosyl-AMP + H2O <=> 5-(5-Phospho-D-ribosylaminoformimino)-1-(5-phosphoribosyl)-imidazole-4-carboxamide (R04037, EC 3.5.4.19). Catalysed by phosphoribosyl-AMP cyclohydrolase / phosphoribosyl-ATP pyrophosphohydrolase: CNQ82_04875.
4) 5-(5-Phospho-D-ribosylaminoformimino)-1-(5-phosphoribosyl)-imidazole-4-carboxamide <=> N-(5'-Phospho-D-1'-ribulosylformimino)-5-amino-1-(5''-phospho-D-ribosyl)-4-imidazolecarboxamide (R04640, EC 5.3.1.16). Catalysed by phosphoribosylformimino-5-aminoimidazole carboxamide ribotide isomerase: CNQ82_04885.
5) N-(5'-Phospho-D-1'-ribulosylformimino)-5-amino-1-(5''-phospho-D-ribosyl)-4-imidazolecarboxamide <=> D-erythro-1-(Imidazol-4-yl)glycerol 3-phosphate. N-(5'-Phospho-D-1'-ribulosylformimino)-5-amino-1-(5''-phospho-D-ribosyl)-4-imidazolecarboxamide + L-Glutamine <=> D-erythro-1-(Imidazol-4-yl)glycerol 3-phosphate + 1-(5'-Phosphoribosyl)-5-amino-4-imidazolecarboxamide + L-Glutamate (R04558, EC 4.3.2.10). Catalysed by imidazole glycerol-phosphate synthase subunit HisF: hisF (CNQ82_04880); imidazole glycerol-phosphate synthase subunit HisH: hisH (CNQ82_04890).
6) D-erythro-1-(Imidazol-4-yl)glycerol 3-phosphate <=> 3-(Imidazol-4-yl)-2-oxopropyl phosphate. D-erythro-1-(Imidazol-4-yl)glycerol 3-phosphate <=> 3-(Imidazol-4-yl)-2-oxopropyl phosphate + H2O (R03457, EC 4.2.1.19). Catalysed by imidazoleglycerol-phosphate dehydratase: hisB (CNQ82_04895).
7) 3-(Imidazol-4-yl)-2-oxopropyl phosphate <=> L-Histidinol phosphate. L-Histidinol phosphate + 2-Oxoglutarate <=> 3-(Imidazol-4-yl)-2-oxopropyl phosphate + L-Glutamate (R03243, EC 2.6.1.9). Catalysed by histidinol-phosphate aminotransferase: hisC (CNQ82_03540), CNQ82_04900.
8) L-Histidinol phosphate <=> L-Histidinol. Reaction R03013. No gene is listed for this step.
9) L-Histidinol <=> L-Histidinal. L-Histidinol + NAD+ <=> L-Histidinal + NADH + H+ (R03012, EC 1.1.1.23). Catalysed by histidinol dehydrogenase: CNQ82_04905.
10) L-Histidinal <=> L-Histidine. L-Histidinal + H2O + NAD+ <=> L-Histidine + NADH + H+ (R01163, EC 1.1.1.23). Catalysed by histidinol dehydrogenase: CNQ82_04905.

Methionine biosynthesis, aspartate => homoserine => methionine (module M00017, partly present):
1) L-Aspartate <=> 4-Phospho-L-aspartate. Reaction R00480 (CNQ82_06685, CNQ82_07015), as in step 1 of module M00018.
2) 4-Phospho-L-aspartate <=> L-Aspartate 4-semialdehyde. Reaction R02291 (CNQ82_07020), as in step 2 of module M00018.
3) L-Aspartate 4-semialdehyde <=> L-Homoserine. Reaction R01773 (CNQ82_06690), as in step 3 of module M00018. Alternatively: Reaction R01775 (CNQ82_06690), as in step 3 of module M00018.
4) L-Homoserine <=> O-Succinyl-L-homoserine. Succinyl-CoA + L-Homoserine <=> CoA + O-Succinyl-L-homoserine (R01777, EC 2.3.1.46). Catalysed by homoserine O-succinyltransferase/O-acetyltransferase: CNQ82_06860.
5) O-Succinyl-L-homoserine <=> L-Cystathionine. Reaction R03260. No gene is listed for this step.
6) From the product of step 3: L-Homoserine <=> O-Phospho-L-homoserine. Reaction R01771 (CNQ82_06700), as in step 4 of module M00018.
7) O-Phospho-L-homoserine <=> L-Cystathionine. Reaction R13363. No gene is listed for this step.
8) L-Cystathionine <=> L-Homocysteine. L-Cystathionine + H2O <=> L-Homocysteine + Ammonia + Pyruvate (R01286, EC 4.4.1.13). Catalysed by cysteine-S-conjugate beta-lyase: CNQ82_00950.
9) L-Homocysteine <=> L-Methionine. 5-Methyltetrahydrofolate + L-Homocysteine <=> Tetrahydrofolate + L-Methionine (R00946, EC 2.1.1.13). Catalysed by methionine synthase / methylenetetrahydrofolate reductase (NADH): CNQ82_00955. Alternatively: 5-Methyltetrahydropteroyltri-L-glutamate + L-Homocysteine <=> Tetrahydropteroyltri-L-glutamate + L-Methionine (R04405, EC 2.1.1.14). Catalysed by 5-methyltetrahydropteroyltriglutamate--homocysteine methyltransferase: metE (CNQ82_00960).

Heme biosynthesis, plants and bacteria, glutamate => heme (module M00121, partly present):
1) L-Glutamate <=> L-Glutamyl-tRNA(Glu). tRNA(Glu) + L-Glutamate + ATP <=> L-Glutamyl-tRNA(Glu) + Diphosphate + AMP (R05578, EC 6.1.1.24). Catalysed by nondiscriminating glutamyl-tRNA synthetase: CNQ82_00085, CNQ82_13050.
2) L-Glutamyl-tRNA(Glu) <=> (S)-4-Amino-5-oxopentanoate. L-Glutamyl-tRNA(Glu) + NADPH + H+ <=> (S)-4-Amino-5-oxopentanoate + tRNA(Glu) + NADP+ (R04109, EC 1.2.1.70). Catalysed by glutamyl-tRNA reductase: CNQ82_08200.
3) (S)-4-Amino-5-oxopentanoate <=> 5-Aminolevulinate. 5-Aminolevulinate <=> (S)-4-Amino-5-oxopentanoate (R02272, EC 5.4.3.8). Catalysed by glutamate-1-semialdehyde 2,1-aminomutase: hemL (CNQ82_08175), CNQ82_09165.
4) 5-Aminolevulinate <=> Porphobilinogen. 2 5-Aminolevulinate <=> Porphobilinogen + 2 H2O (R00036, EC 4.2.1.24). Catalysed by porphobilinogen synthase: hemB (CNQ82_08180).
5) Porphobilinogen <=> Hydroxymethylbilane. 4 Porphobilinogen + H2O <=> Hydroxymethylbilane + 4 Ammonia (R00084, EC 2.5.1.61). Catalysed by hydroxymethylbilane synthase: CNQ82_08190.
6) Hydroxymethylbilane <=> Uroporphyrinogen III. Hydroxymethylbilane <=> Uroporphyrinogen III + H2O (R03165, EC 4.2.1.75). Catalysed by uroporphyrinogen-III synthase: CNQ82_08185.
7) Uroporphyrinogen III <=> Coproporphyrinogen III. Uroporphyrinogen III <=> Coproporphyrinogen III + 4 CO2 (R03197, EC 4.1.1.37). Catalysed by uroporphyrinogen decarboxylase: hemE (CNQ82_08870).
8) Coproporphyrinogen III <=> Protoporphyrinogen IX. Reaction R03220 or R06895. No gene is listed for this step.
9) Protoporphyrinogen IX <=> Protoporphyrin. Protoporphyrinogen IX + 3 Acceptor <=> Protoporphyrin + 3 Reduced acceptor (R12605, EC 1.3.99.-). Catalysed by protoporphyrinogen IX oxidase: CNQ82_02670.
10) Protoporphyrin <=> Heme. Protoporphyrin + Fe2+ <=> Heme + 2 H+ (R00310, EC 4.98.1.1). Catalysed by protoporphyrin/coproporphyrin ferrochelatase: hemH (CNQ82_08865).

Lysine biosynthesis, acetyl-DAP pathway, aspartate => lysine (module M00525, partly present):
1) L-Aspartate <=> 4-Phospho-L-aspartate. Reaction R00480 (CNQ82_06685, CNQ82_07015), as in step 1 of module M00018.
2) 4-Phospho-L-aspartate <=> L-Aspartate 4-semialdehyde. Reaction R02291 (CNQ82_07020), as in step 2 of module M00018.
3) L-Aspartate 4-semialdehyde <=> (2S,4S)-4-Hydroxy-2,3,4,5-tetrahydrodipicolinate. L-Aspartate 4-semialdehyde + Pyruvate <=> (2S,4S)-4-Hydroxy-2,3,4,5-tetrahydrodipicolinate + H2O (R10147, EC 4.3.3.7). Catalysed by 4-hydroxy-tetrahydrodipicolinate synthase: CNQ82_07025.
4) (2S,4S)-4-Hydroxy-2,3,4,5-tetrahydrodipicolinate <=> 2,3,4,5-Tetrahydrodipicolinate. 2,3,4,5-Tetrahydrodipicolinate + NAD+ + H2O <=> (2S,4S)-4-Hydroxy-2,3,4,5-tetrahydrodipicolinate + NADH + H+ (R04198, EC 1.17.1.8). Catalysed by 4-hydroxy-tetrahydrodipicolinate reductase: CNQ82_07030. Alternatively: 2,3,4,5-Tetrahydrodipicolinate + NADP+ + H2O <=> (2S,4S)-4-Hydroxy-2,3,4,5-tetrahydrodipicolinate + NADPH + H+ (R04199, EC 1.17.1.8). Catalysed by 4-hydroxy-tetrahydrodipicolinate reductase: CNQ82_07030.
5) 2,3,4,5-Tetrahydrodipicolinate <=> N-Acetyl-L-2-amino-6-oxopimelate. 2,3,4,5-Tetrahydrodipicolinate + Acetyl-CoA + H2O <=> N-Acetyl-L-2-amino-6-oxopimelate + CoA (R04364, EC 2.3.1.89). Catalysed by tetrahydrodipicolinate N-acetyltransferase: dapD (CNQ82_07035).
6) N-Acetyl-L-2-amino-6-oxopimelate <=> N6-Acetyl-LL-2,6-diaminoheptanedioate. N6-Acetyl-LL-2,6-diaminoheptanedioate + 2-Oxoglutarate <=> N-Acetyl-L-2-amino-6-oxopimelate + L-Glutamate (R04467, EC 2.6.1.-). Catalysed by aminotransferase: CNQ82_05020.
7) N6-Acetyl-LL-2,6-diaminoheptanedioate <=> LL-2,6-Diaminoheptanedioate. Reaction R02733. No gene is listed for this step.
8) LL-2,6-Diaminoheptanedioate <=> meso-2,6-Diaminoheptanedioate. Reaction R02735. No gene is listed for this step.
9) meso-2,6-Diaminoheptanedioate <=> L-Lysine. meso-2,6-Diaminoheptanedioate <=> L-Lysine + CO2 (R00451, EC 4.1.1.20). Catalysed by diaminopimelate decarboxylase: lysA (CNQ82_07050).

Pimeloyl-ACP biosynthesis, BioC-BioH pathway, malonyl-ACP => pimeloyl-ACP (module M00572, partly present):
1) Malonyl-[acyl-carrier protein] <=> Malonyl-[acp] methyl ester. Reaction R09543. No gene is listed for this step.
2) Malonyl-[acp] methyl ester <=> 3-Ketoglutaryl-[acp] methyl ester. Malonyl-[acp] methyl ester + Malonyl-[acyl-carrier protein] <=> 3-Ketoglutaryl-[acp] methyl ester + CO2 + Acyl-carrier protein (R10115, EC 2.3.1.179). Catalysed by 3-oxoacyl-[acyl-carrier-protein] synthase II: fabF.
3) 3-Ketoglutaryl-[acp] methyl ester <=> 3-Hydroxyglutaryl-[acp] methyl ester. 3-Ketoglutaryl-[acp] methyl ester + NADPH + H+ <=> 3-Hydroxyglutaryl-[acp] methyl ester + NADP+ (R10116, EC 1.1.1.100). Catalysed by 3-oxoacyl-[acyl-carrier protein] reductase: fabG, CNQ82_01870, CNQ82_01925, CNQ82_06435.
4) 3-Hydroxyglutaryl-[acp] methyl ester <=> Enoylglutaryl-[acp] methyl ester. 3-Hydroxyglutaryl-[acp] methyl ester <=> Enoylglutaryl-[acp] methyl ester + H2O (R10117, EC 4.2.1.59). Catalysed by 3-hydroxyacyl-[acyl-carrier-protein] dehydratase: fabZ.
5) Enoylglutaryl-[acp] methyl ester <=> Glutaryl-[acp] methyl ester. Enoylglutaryl-[acp] methyl ester + NADPH + H+ <=> Glutaryl-[acp] methyl ester + NADP+ (R10118, EC 1.3.1.10). Catalysed by enoyl-[acyl-carrier protein] reductase I: fabI.
6) Glutaryl-[acp] methyl ester <=> 3-Ketopimeloyl-[acp] methyl ester. Glutaryl-[acp] methyl ester + Malonyl-[acyl-carrier protein] <=> 3-Ketopimeloyl-[acp] methyl ester + CO2 + Acyl-carrier protein (R10119, EC 2.3.1.179). Catalysed by 3-oxoacyl-[acyl-carrier-protein] synthase II: fabF.
7) 3-Ketopimeloyl-[acp] methyl ester <=> 3-Hydroxypimeloyl-[acp] methyl ester. 3-Ketopimeloyl-[acp] methyl ester + NADPH + H+ <=> 3-Hydroxypimeloyl-[acp] methyl ester + NADP+ (R10120, EC 1.1.1.100). Catalysed by 3-oxoacyl-[acyl-carrier protein] reductase: fabG, CNQ82_01870, CNQ82_01925, CNQ82_06435.
8) 3-Hydroxypimeloyl-[acp] methyl ester <=> Enoylpimeloyl-[acp] methyl ester. 3-Hydroxypimeloyl-[acp] methyl ester <=> Enoylpimeloyl-[acp] methyl ester + H2O (R10121, EC 4.2.1.59). Catalysed by 3-hydroxyacyl-[acyl-carrier-protein] dehydratase: fabZ.
9) Enoylpimeloyl-[acp] methyl ester <=> Pimeloyl-[acyl-carrier protein] methyl ester. Enoylpimeloyl-[acp] methyl ester + NADPH + H+ <=> Pimeloyl-[acyl-carrier protein] methyl ester + NADP+ (R10122, EC 1.3.1.10). Catalysed by enoyl-[acyl-carrier protein] reductase I: fabI.
10) Pimeloyl-[acyl-carrier protein] methyl ester <=> Pimeloyl-[acyl-carrier protein]. Reaction R09725. No gene is listed for this step.

Heme biosynthesis, bacteria, glutamyl-tRNA => coproporphyrin III => heme (module M00926, partly present):
1) L-Glutamyl-tRNA(Glu) <=> (S)-4-Amino-5-oxopentanoate. Reaction R04109 (CNQ82_08200), as in step 2 of module M00121.
2) (S)-4-Amino-5-oxopentanoate <=> 5-Aminolevulinate. Reaction R02272 (hemL, CNQ82_09165), as in step 3 of module M00121.
3) 5-Aminolevulinate <=> Porphobilinogen. Reaction R00036 (hemB), as in step 4 of module M00121.
4) Porphobilinogen <=> Hydroxymethylbilane. Reaction R00084 (CNQ82_08190), as in step 5 of module M00121.
5) Hydroxymethylbilane <=> Uroporphyrinogen III. Reaction R03165 (CNQ82_08185), as in step 6 of module M00121.
6) Uroporphyrinogen III <=> Coproporphyrinogen III. Reaction R03197 (hemE), as in step 7 of module M00121.
7) Coproporphyrinogen III <=> Coproporphyrin III. Reaction R04178. No gene is listed for this step.
8) Coproporphyrin III <=> Fe-coproporphyrin III. Fe-coproporphyrin III + 2 H+ <=> Coproporphyrin III + Fe2+ (R11329, EC 4.99.1.9). Catalysed by protoporphyrin/coproporphyrin ferrochelatase: hemH.
9) Fe-coproporphyrin III <=> Heme. Fe-coproporphyrin III + 2 Hydrogen peroxide <=> Heme + 2 CO2 + 4 H2O (R11522, EC 1.3.98.5). Catalysed by hydrogen peroxide-dependent heme synthase: CNQ82_12765.

Thiamine biosynthesis, prokaryotes, AIR (+ DXP/glycine) => TMP/TPP (module M00895, partly present):
1) Sulfur-carrier protein <=> Adenylyl-[sulfur-carrier protein]. Sulfur-carrier protein + ATP <=> Adenylyl-[sulfur-carrier protein] + Diphosphate (R07459, EC 2.7.7.73). Catalysed by sulfur carrier protein ThiS adenylyltransferase: CNQ82_03135.
2) Adenylyl-[sulfur-carrier protein] <=> Thiocarboxy-[sulfur-carrier protein]. [Enzyme]-S-sulfanylcysteine + Adenylyl-[sulfur-carrier protein] + Reduced acceptor <=> AMP + Thiocarboxy-[sulfur-carrier protein] + [Enzyme]-cysteine + Acceptor (R07461, EC 2.8.1.4). Catalysed by tRNA uracil 4-sulfurtransferase: thiI (CNQ82_08405).
3) New starting compound: Glycine <=> Iminoglycine. Glycine + Oxygen <=> Iminoglycine + Hydrogen peroxide (R07463, EC 1.4.3.19). Catalysed by glycine oxidase: thiO (CNQ82_03150).
4) 1-Deoxy-D-xylulose 5-phosphate + Iminoglycine + Thiocarboxy-[sulfur-carrier protein] <=> 2-[(2R,5Z)-2-Carboxy-4-methylthiazol-5(2H)-ylidene]ethyl phosphate. 1-Deoxy-D-xylulose 5-phosphate + Iminoglycine + Thiocarboxy-[sulfur-carrier protein] <=> 2-[(2R,5Z)-2-Carboxy-4-methylthiazol-5(2H)-ylidene]ethyl phosphate + Sulfur-carrier protein + 2 H2O (R10247, EC 2.8.1.10). Catalysed by thiazole synthase: CNQ82_03140.
5) 2-[(2R,5Z)-2-Carboxy-4-methylthiazol-5(2H)-ylidene]ethyl phosphate <=> 2-(2-Carboxy-4-methylthiazol-5-yl)ethyl phosphate (R09977, EC 5.3.99.10). Catalysed by thiazole tautomerase (transcriptional regulator TenI): CNQ82_03155.
6) New starting compound: Aminoimidazole ribotide <=> 4-Amino-2-methyl-5-(phosphooxymethyl)pyrimidine. Aminoimidazole ribotide + S-Adenosyl-L-methionine <=> 4-Amino-2-methyl-5-(phosphooxymethyl)pyrimidine + 5'-Deoxyadenosine + L-Methionine + Formate + CO (R03472, EC 4.1.99.17). Catalysed by phosphomethylpyrimidine synthase: thiC (CNQ82_04715).
7) 4-Amino-2-methyl-5-(phosphooxymethyl)pyrimidine <=> 4-Amino-5-hydroxymethyl-2-methylpyrimidine diphosphate. Reaction R04509 (thiD), as in step 3 of module M00899.
8) 4-Amino-5-hydroxymethyl-2-methylpyrimidine diphosphate + 2-(2-Carboxy-4-methylthiazol-5-yl)ethyl phosphate <=> Thiamin monophosphate. 4-Amino-5-hydroxymethyl-2-methylpyrimidine diphosphate + 2-(2-Carboxy-4-methylthiazol-5-yl)ethyl phosphate <=> Thiamin monophosphate + Diphosphate + CO2 (R10712, EC 2.5.1.3). Catalysed by thiamine-phosphate pyrophosphorylase: CNQ82_09880.
9) Thiamin monophosphate <=> Thiamin diphosphate. Reaction R00617. No gene is listed for this step.

Siroheme biosynthesis, glutamyl-tRNA => siroheme (module M00846, partly present):
1) L-Glutamyl-tRNA(Glu) <=> (S)-4-Amino-5-oxopentanoate. Reaction R04109 (CNQ82_08200), as in step 2 of module M00121.
2) (S)-4-Amino-5-oxopentanoate <=> 5-Aminolevulinate. Reaction R02272 (hemL, CNQ82_09165), as in step 3 of module M00121.
3) 5-Aminolevulinate <=> Porphobilinogen. Reaction R00036 (hemB), as in step 4 of module M00121.
4) Porphobilinogen <=> Hydroxymethylbilane. Reaction R00084 (CNQ82_08190), as in step 5 of module M00121.
5) Hydroxymethylbilane <=> Uroporphyrinogen III. Reaction R03165 (CNQ82_08185), as in step 6 of module M00121.
6) Uroporphyrinogen III <=> Precorrin 2. 2 S-Adenosyl-L-methionine + Uroporphyrinogen III <=> 2 S-Adenosyl-L-homocysteine + Precorrin 2 (R03194, EC 2.1.1.107). Catalysed by uroporphyrin-III C-methyltransferase: cobA (CNQ82_00745), cobA (CNQ82_11460).
7) Precorrin 2 <=> Sirohydrochlorin. Precorrin 2 + NAD+ <=> Sirohydrochlorin + NADH + H+ (R03947, EC 1.3.1.76). Catalysed by precorrin-2 dehydrogenase: CNQ82_11475.
8) Sirohydrochlorin <=> Siroheme. Reaction R02864. No gene is listed for this step.

Shikimate pathway, phosphoenolpyruvate + erythrose-4P => chorismate (module M00022, partly present):
1) Phosphoenolpyruvate + D-Erythrose 4-phosphate <=> 2-Dehydro-3-deoxy-D-arabino-heptonate 7-phosphate. Phosphoenolpyruvate + D-Erythrose 4-phosphate + H2O <=> 2-Dehydro-3-deoxy-D-arabino-heptonate 7-phosphate + Orthophosphate (R01826, EC 2.5.1.54). Catalysed by 3-deoxy-7-phosphoheptulonate synthase / chorismate mutase: aroF (CNQ82_08510).
2) 2-Dehydro-3-deoxy-D-arabino-heptonate 7-phosphate <=> 3-Dehydroquinate. 2-Dehydro-3-deoxy-D-arabino-heptonate 7-phosphate <=> 3-Dehydroquinate + Orthophosphate (R03083, EC 4.2.3.4). Catalysed by 3-dehydroquinate synthase: CNQ82_07335.
3) 3-Dehydroquinate <=> 3-Dehydroshikimate. 3-Dehydroquinate <=> 3-Dehydroshikimate + H2O (R03084, EC 4.2.1.10). Catalysed by 3-dehydroquinate dehydratase I: CNQ82_03955.
4) 3-Dehydroshikimate <=> Shikimate. Shikimate + NADP+ <=> 3-Dehydroshikimate + NADPH + H+ (R02413, EC 1.1.1.25). Catalysed by shikimate dehydrogenase: aroE (CNQ82_07920).
5) Shikimate <=> Shikimate 3-phosphate. Reaction R02412. No gene is listed for this step.
6) Shikimate 3-phosphate <=> 5-O-(1-Carboxyvinyl)-3-phosphoshikimate. Phosphoenolpyruvate + Shikimate 3-phosphate <=> Orthophosphate + 5-O-(1-Carboxyvinyl)-3-phosphoshikimate (R03460, EC 2.5.1.19). Catalysed by 3-phosphoshikimate 1-carboxyvinyltransferase: aroA (CNQ82_07330).
7) 5-O-(1-Carboxyvinyl)-3-phosphoshikimate <=> Chorismate. 5-O-(1-Carboxyvinyl)-3-phosphoshikimate <=> Chorismate + Orthophosphate (R01714, EC 4.2.3.5). Catalysed by chorismate synthase: CNQ82_07340.

De novo pyrimidine biosynthesis, glutamine (+ PRPP) => UMP (module M00051, partly present):
1) L-Glutamine <=> Carbamoyl phosphate. 2 ATP + L-Glutamine + HCO3- + H2O <=> 2 ADP + Orthophosphate + L-Glutamate + Carbamoyl phosphate (R00575, EC 6.3.5.5). Catalysed by carbamoyl-phosphate synthase large subunit: CNQ82_05910; carbamoyl-phosphate synthase small subunit: CNQ82_05905.
2) Carbamoyl phosphate <=> N-Carbamoyl-L-aspartate. Carbamoyl phosphate + L-Aspartate <=> Orthophosphate + N-Carbamoyl-L-aspartate (R01397, EC 2.1.3.2). Catalysed by aspartate carbamoyltransferase catalytic subunit: CNQ82_05895.
3) N-Carbamoyl-L-aspartate <=> (S)-Dihydroorotate. (S)-Dihydroorotate + H2O <=> N-Carbamoyl-L-aspartate (R01993, EC 3.5.2.3). Catalysed by dihydroorotase: CNQ82_05900.
4) (S)-Dihydroorotate <=> Orotate. (S)-Dihydroorotate + NAD+ <=> Orotate + H+ + NADH (R01869, EC 1.3.1.14). Catalysed by dihydroorotate dehydrogenase electron transfer subunit: CNQ82_05915; dihydroorotate dehydrogenase (NAD+) catalytic subunit: CNQ82_05920.
5) Orotate + 5-Phospho-alpha-D-ribose 1-diphosphate <=> Orotidine 5'-phosphate. Orotidine 5'-phosphate + Diphosphate <=> Orotate + 5-Phospho-alpha-D-ribose 1-diphosphate (R01870, EC 2.4.2.10). Catalysed by orotate phosphoribosyltransferase: CNQ82_05930.
6) Orotidine 5'-phosphate <=> UMP. Orotidine 5'-phosphate <=> UMP + CO2 (R00965, EC 4.1.1.23). Catalysed by orotidine-5'-phosphate decarboxylase: CNQ82_05925.

C5 isoprenoid biosynthesis, mevalonate pathway (module M00095, partly present):
1) Acetyl-CoA <=> Acetoacetyl-CoA. 2 Acetyl-CoA <=> CoA + Acetoacetyl-CoA (R00238, EC 2.3.1.16, 2.3.1.9). Catalysed by acetyl-CoA C-acetyltransferase: CNQ82_03100, CNQ82_11410; acetyl-CoA acyltransferase: CNQ82_01345.
2) Acetoacetyl-CoA + Acetyl-CoA <=> (S)-3-Hydroxy-3-methylglutaryl-CoA. (S)-3-Hydroxy-3-methylglutaryl-CoA + CoA <=> Acetyl-CoA + H2O + Acetoacetyl-CoA (R01978, EC 2.3.3.10). Catalysed by hydroxymethylglutaryl-CoA synthase: CNQ82_11415.
3) (S)-3-Hydroxy-3-methylglutaryl-CoA <=> (R)-Mevalonate. Reaction R02082. No gene is listed for this step.
4) (R)-Mevalonate <=> (R)-5-Phosphomevalonate. ATP + (R)-Mevalonate <=> ADP + (R)-5-Phosphomevalonate (R02245, EC 2.7.1.36). Catalysed by mevalonate kinase: mvk (CNQ82_12750).
5) (R)-5-Phosphomevalonate <=> (R)-5-Diphosphomevalonate. ATP + (R)-5-Phosphomevalonate <=> ADP + (R)-5-Diphosphomevalonate (R03245, EC 2.7.4.2). Catalysed by phosphomevalonate kinase: CNQ82_12740.
6) (R)-5-Diphosphomevalonate <=> Isopentenyl diphosphate. ATP + (R)-5-Diphosphomevalonate <=> ADP + Orthophosphate + Isopentenyl diphosphate + CO2 (R01121, EC 4.1.1.33). Catalysed by diphosphomevalonate decarboxylase: mvaD (CNQ82_12745).
7) Isopentenyl diphosphate <=> Dimethylallyl diphosphate (R01123, EC 5.3.3.2). Catalysed by isopentenyl-diphosphate Delta-isomerase: CNQ82_11230.

Methylcitrate cycle (module M00982, partly present):
1) Oxaloacetate + Propanoyl-CoA <=> 2-Methylcitrate. 2-Methylcitrate + CoA <=> Propanoyl-CoA + Oxaloacetate + H2O (R00931, EC 2.3.3.5). Catalysed by 2-methylcitrate synthase: CNQ82_08305.
2) 2-Methylcitrate <=> 2-Methyl-trans-aconitate. Reaction R11263. No gene is listed for this step.
3) 2-Methyl-trans-aconitate <=> (Z)-But-2-ene-1,2,3-tricarboxylate. Reaction R11264. No gene is listed for this step.
4) (Z)-But-2-ene-1,2,3-tricarboxylate <=> (2S,3R)-3-Hydroxybutane-1,2,3-tricarboxylate. (2S,3R)-3-Hydroxybutane-1,2,3-tricarboxylate <=> (Z)-But-2-ene-1,2,3-tricarboxylate + H2O (R04425, EC 4.2.1.99). Catalysed by aconitate hydratase A / 2-methylisocitrate dehydratase: acnA.
5) (2S,3R)-3-Hydroxybutane-1,2,3-tricarboxylate <=> Succinate. Reaction R00409. No gene is listed for this step.
6) Succinate <=> Fumarate. Reaction R02164 (sdhA, sdhB, CNQ82_05560), as in step 8 of module M00009.
7) Fumarate <=> (S)-Malate. Reaction R01082 (fumC), as in step 9 of module M00009.
8) (S)-Malate <=> Oxaloacetate. Reaction R00342 (mdh), as in step 10 of module M00009. Alternatively: Reaction R00361 (mqo), as in step 10 of module M00009.

Pyrimidine deoxyribonucleotide biosynthesis, UDP => dTTP (module M00938, partly present):
1) UDP <=> dUDP. Reaction R02018 (nrdE, nrdF), as in step 7 of module M00053.
2) dUDP <=> dUTP. Reaction R02331 (CNQ82_07345), as in step 8 of module M00053.
3) dUTP <=> dUMP. Reaction R02100. No gene is listed for this step.
4) dUMP <=> dTMP. dUMP + 5,10-Methylenetetrahydrofolate <=> Dihydrofolate + dTMP (R02101, EC 2.1.1.45). Catalysed by thymidylate synthase: CNQ82_07185.
5) dTMP <=> dTDP. ATP + dTMP <=> ADP + dTDP (R02094, EC 2.7.4.9). Catalysed by dTMP kinase: CNQ82_00465.
6) dTDP <=> dTTP. ATP + dTDP <=> ADP + dTTP (R02093, EC 2.7.4.6). Catalysed by nucleoside-diphosphate kinase: CNQ82_07345.

Phenylalanine biosynthesis, chorismate => phenylpyruvate => phenylalanine (module M00024, partly present):
1) Chorismate <=> Prephenate (R01715, EC 5.4.99.5). Catalysed by chorismate mutase: CNQ82_08100; 3-deoxy-7-phosphoheptulonate synthase / chorismate mutase: aroF.
2) Prephenate <=> Phenylpyruvate. Prephenate <=> Phenylpyruvate + H2O + CO2 (R01373, EC 4.2.1.51). Catalysed by prephenate dehydratase: CNQ82_09410.
3) Phenylpyruvate <=> L-Phenylalanine. L-Phenylalanine + 2-Oxoglutarate <=> Phenylpyruvate + L-Glutamate (R00694, EC 2.6.1.9). Catalysed by histidinol-phosphate aminotransferase: hisC, CNQ82_04900.

Tyrosine biosynthesis, chorismate => HPP => tyrosine (module M00025, partly present):
1) Chorismate <=> Prephenate. Reaction R01715 (CNQ82_08100, aroF), as in step 1 of module M00024.
2) Prephenate <=> 3-(4-Hydroxyphenyl)pyruvate. Prephenate + NAD+ <=> 3-(4-Hydroxyphenyl)pyruvate + CO2 + NADH + H+ (R01728, EC 1.3.1.12). Catalysed by prephenate dehydrogenase: CNQ82_06885.
3) 3-(4-Hydroxyphenyl)pyruvate <=> L-Tyrosine. L-Tyrosine + 2-Oxoglutarate <=> 3-(4-Hydroxyphenyl)pyruvate + L-Glutamate (R00734, EC 2.6.1.9). Catalysed by histidinol-phosphate aminotransferase: hisC, CNQ82_04900.
